AGORA2 Staphylococcus caprae C87, a genome-scale metabolic model of Staphylococcus caprae C87: subsystems with one or two reactions

Polycyclic aromatic hydrocarbon degradation
1. Salicylate hydroxylase (EC 1.14.13.1) (1H2NPTH)
   1-Hydroxy-2-naphthoate + 2 H+ + NADH + O2 → 1,2-Naphthalenediol + CO2 + H2O + NAD+  (cytosol)
   Genes: g.1456.peg.622
2. salicylate,NADH:oxygen oxidoreductase (1-hydroxylating, decarboxylating) (SALCACD), EC 1.14.13.1
   H+ + NADH + O2 + Salicylic acid, o-Hydroxybenzoic acid → Catechol + CO2 + H2O + NAD+  (cytosol)
   Genes: g.1456.peg.622

Benzoate degradation
1. 4-oxalocrotonate tautomerase (2HMCOXT), EC 5.3.2.6
   2-Hydroxymuconate ⇌ 4-Oxalocrotonate  (cytosol)
   Genes: g.1456.peg.2131

Aminobenzoate degradation
1. 4-Nitrophenyl phosphate phosphohydrolase (4NTPPH2), EC 3.1.3.1, 3.1.3.2, 3.1.3.41
   4-nitrophenyl phosphate(2-) + H2O → H+ + phosphate + 4-Hydroxynitrobenzene, p-Nitrophenol  (cytosol)
   Genes: g.1456.peg.1117
2. Acylamide aminohydrolase (BZAMAH), EC 3.5.1.4
   Benzamide + H2O → benzoate + Ammonium  (cytosol)
   Genes: g.1456.peg.65 or g.1456.peg.1335

Methane metabolism
1. 6-phospho-3-hexuloisomerase (6P3HXI), EC 5.3.1.27
   D-arabino-6-Phospho-hex-3-ulose ⇌ D-Fructose 6-phosphate  (cytosol)
   Genes: g.1456.peg.2384

Glutathione metabolism
1. Alanyl Aminopeptidase (Cys-Gly) (AMPTASECG), EC 3.4.11.1, 3.4.11.2, 3.4.11.23, 3.4.13.-, 3.4.13.18
   L-cysteinylglycine + H2O → L-cysteine + Glycine  (cytosol)
   Genes: g.1456.peg.456 or g.1456.peg.1885 or g.1456.peg.890
2. Gamma-glutamyltransferase (GGTA), EC 2.3.2.2
   L-cysteinylglycine + L-glutamate → Reduced glutathione + H2O  (cytosol)

Oxidative phosphorylation
1. Cytochrome Cbb3 oxidase (Ubiquinol) (CCOuq), EC 1.10.3.10
   4 H+ [cytosol] + 0.5 O2 [cytosol] + Ubiquinol-8 [cytosol] → H2O [cytosol] + 4 H+ [extracellular space] + Ubiquinone-8 [cytosol]
   Genes: 435838.3.550_10.peg or 435838.3.551_9.peg or 435838.3.552_11.peg or 435838.3.553_12.peg
2. Inorganic Diphosphatase (PPA), EC 3.6.1.1
   H2O + Diphosphate → H+ + 2 phosphate  (cytosol)
   Genes: g.1456.peg.520

tRNA Charging
1. glutamyl-tRNA reductase (GLUTRR), EC 1.2.1.70
   L-Glutamyl-tRNA(Glu) + H+ + NADPH → L-Glutamate 1-semialdehyde + NADP+ + tRNA (Glu)  (cytosol)
   Genes: g.1456.peg.753
2. Glutamyl-tRNA synthetase (GLUTRS), EC 6.1.1.17
   ATP + L-glutamate + tRNA (Glu) → AMP + L-Glutamyl-tRNA(Glu) + Diphosphate  (cytosol)
   Genes: g.1456.peg.1576

Biosynthesis of siderophore group nonribosomal peptides
1. isochorismatase (ICHORT), EC 3.3.2.1
   H2O + Isochorismate → 2,3-Dihydro-2,3-dihydroxybenzoate + Pyruvate  (cytosol)
   Genes: g.1456.peg.1900

Lipopolysaccharide biosynthesis
1. 3-deoxy-manno-octulosonate cytidylyltransferase (KDOCT2), EC 2.7.7.38
   CTP + 3-Deoxy-D-manno-2-octulosonate → CMP-3-deoxy-D-manno-octulosonate + Diphosphate  (cytosol)
   Genes: g.1456.peg.2005

Taurine and hypotaurine metabolism
1. 3-Sulfoalanine Carboxy-Lyase (LCYSTCBOXL), EC 4.1.1.15, 4.1.1.29
   L-cysteate(1-) + H+ → CO2 + Taurine  (cytosol)
   Genes: g.1456.peg.1275

Nitrogen metabolism
1. nitric oxide dioxygenase (NODOx), EC 1.14.12.17
   NADH + 2 Nitric oxide + 2 O2 → H+ + NAD+ + 2 Nitrate  (cytosol)
   Genes: 435838.3.555_87.peg
2. nitric oxide dioxygenase (NODOy), EC 1.14.12.17
   NADPH + 2 Nitric oxide + 2 O2 → H+ + NADP+ + 2 Nitrate  (cytosol)
   Genes: 435838.3.555_87.peg

Miscellaneous
1. Peroxidase (Multiple Substrates) (PRDX), EC 1.11.1.21, 1.11.1.6, 1.11.1.7
   Hydrogen peroxide + methanol → formaldehyde + 2 H2O  (cytosol)
   Genes: g.1456.peg.2272

Plant polysaccharide degradation
1. raffinose hydrolyzing enzyme (RAFH), EC 3.2.1.26
   H2O + Raffinose → D-Fructose + Melibiose  (cytosol)
   Genes: g.1456.peg.681

Vitamin A metabolism
1. Retinol Dehydrogenase (All-Trans) (RDH1), EC 1.1.1.1, 1.1.1.105
   NAD+ + All-trans-Retinol ⇌ H+ + NADH + All-trans-Retinal  (cytosol)
   Genes: g.1456.peg.1813

Lipoate metabolism
1. RE1944 (RE1944C), EC 2.3.1.65
   ATP + Lipoate ⇌ lipoyl-AMP(1-) + Diphosphate  (cytosol)
   Genes: g.1456.peg.1618

Others
1. Peptide-methionine thioredoxin-disulfide S-oxidoreductase (TRDOXOX)
   H2O + Peptide-L-methionine + Oxidized thioredoxin ⇌ Peptide-L-methionine (R)-S-oxide + Reduced thioredoxin  (cytosol)
   Genes: g.1456.peg.2113

Bile acid synthesis
1. Alcohol Dehydrogenase Bile Acid Biosynthesis (r0739)
   NAD+ + 5beta-cholestane-3alpha,7alpha,26-triol ⇌ H+ + NADH + 3alpha,7alpha-dihydroxy-5beta-cholestan-26-al  (cytosol)
   Genes: g.1456.peg.1813